Butanoate metabolism in Micavibrio aeruginosavorus EPB
Subsystem of Path2Models BMID000000142086, a genome-scale metabolic model of Micavibrio aeruginosavorus EPB. It holds 17 reactions and 22 genes.
The model assigns no subsystems; reactions are grouped by the KEGG pathway of their KEGG reaction, so a group may be only a fragment of its pathway. Arrows are two-way because the pipeline did not curate directions.

1. Butanoyl-CoA:oxygen 2-oxidoreductase (MNXR54960_i), EC 1.3.3.6, 1.3.8.1, 1.3.8.7, 1.3.99.-, 1.3.99.2, 1.3.99.3
   H(+) + crotonoyl-CoA(4-) + FADH2 ⇌ H(+) + butanoyl-CoA + FAD  (intracellular)
   Genes: A11S_797

2. Butanoyl-CoA:(acceptor) 2,3-oxidoreductase (MNXR410_i), EC 1.3.1.44, 1.3.8.1, 1.3.99.2
   H(+) + NADH(2-) + crotonoyl-CoA(4-) ⇌ butanoyl-CoA + NAD(+)  (intracellular)
   Genes: A11S_797

3. (S)-3-Hydroxybutanoyl-CoA:NAD+ oxidoreductase (MNXR2899_i), EC 1.1.1.157, 1.1.1.211, 1.1.1.35
   H(+) + NADH(2-) + acetoacetyl-CoA(4-) ⇌ (S)-3-hydroxybutanoyl-CoA(4-) + NAD(+)  (intracellular)
   Genes: A11S_2322

4. (S)-3-Hydroxybutanoyl-CoA hydro-lyase (MNXR1863_i), EC 4.2.1.-, 4.2.1.116, 4.2.1.17, 4.2.1.55
   H2O + crotonoyl-CoA(4-) ⇌ (S)-3-hydroxybutanoyl-CoA(4-)  (intracellular)
   Genes: A11S_941

5. (S)-3-Hydroxybutanoyl-CoA:NADP+ oxidoreductase (MNXR5688_i), EC 1.1.1.157, 1.1.1.35
   H(+) + acetoacetyl-CoA(4-) + NADPH ⇌ (S)-3-hydroxybutanoyl-CoA(4-) + NADP(+)  (intracellular)
   Genes: A11S_2322

6. Succinate-semialdehyde:NADP+ oxidoreductase (MNXR4910_i), EC 1.2.1.16, 1.2.1.79
   2 H(+) + succinate(2-) + NADPH ⇌ 4-oxobutanoate + H2O + NADP(+)  (intracellular)
   Genes: A11S_98

7. (R)-3-Hydroxybutanoyl-CoA:NADP+ oxidoreductase (MNXR11014_i), EC 1.1.1.36
   H(+) + acetoacetyl-CoA(4-) + NADPH ⇌ (R)-3-hydroxybutanoyl-CoA(4-) + NADP(+)  (intracellular)
   Genes: A11S_926

8. R04254 (MNXR36007_i), EC 2.3.1.-
   CoA + poly(3-hydroxybutyrate) ⇌ (R)-3-hydroxybutanoyl-CoA(4-)  (intracellular)
   Genes: A11S_924 or A11S_986

9. Succinate-semialdehyde:NAD+ oxidoreductase (MNXR4909_i), EC 1.2.1.16, 1.2.1.24
   2 H(+) + NADH(2-) + succinate(2-) ⇌ 4-oxobutanoate + H2O + NAD(+)  (intracellular)
   Genes: A11S_98

10. (R)-3-Hydroxybutanoate:NAD+ oxidoreductase (MNXR943_i), EC 1.1.1.30
   (R)-3-hydroxybutanoate + NAD(+) ⇌ H(+) + NADH(2-) + acetoacetate  (intracellular)
   Genes: A11S_264

11. (S)-3-hydroxy-3-methylglutaryl-CoA acetoacetate-lyase (acetyl-CoA-forming) (MNXR2984_i), EC 4.1.3.4
   acetoacetate + acetyl-CoA(4-) ⇌ (3S)-3-hydroxy-3-methylglutaryl-CoA(5-)  (intracellular)
   Genes: A11S_805

12. Acetoacetate:CoA ligase (AMP-forming) (MNXR302_i), EC 6.2.1.16
   diphosphate(3-) + acetoacetyl-CoA(4-) + AMP ⇌ CoA + acetoacetate + ATP  (intracellular)
   Genes: A11S_228

13. Acetyl-CoA:acetyl-CoA C-acetyltransferase (MNXR341_i), EC 2.3.1.16, 2.3.1.9
   CoA + acetoacetyl-CoA(4-) ⇌ 2 acetyl-CoA(4-)  (intracellular)
   Genes: A11S_776 or A11S_925

14. Acetyl-CoA:formate C-acetyltransferase (MNXR4175_i), EC 1.97.1.4, 2.3.1.54
   CoA + pyruvate ⇌ acetyl-CoA(4-) + formate  (intracellular)
   Genes: A11S_1228 or A11S_1237 or A11S_1238 or A11S_1239 or A11S_578

15. pyruvate:ferredoxin 2-oxidoreductase (CoA-acetylating) (MNXR56605_i), EC 1.2.7.-, 1.2.7.1
   H(+) + CO(2) + reduced ferredoxin + acetyl-CoA(4-) ⇌ CoA + oxidized ferredoxin + pyruvate  (intracellular)
   Genes: A11S_1228 or A11S_1237 or A11S_1238 or A11S_1239 or A11S_578

16. pyruvate:pyruvate acetaldehydetransferase (decarboxylating) (MNXR392_i), EC 2.2.1.6, 4.1.3.18
   H(+) + 2 pyruvate ⇌ CO(2) + 2-acetyllactate  (intracellular)
   Genes: A11S_704

17. Succinate:ubiquinone oxidoreductase (MNXR35686_i), EC 1.3.5.1
   succinate(2-) + Ubiquinone ⇌ Ubiquinol + fumarate(2-)  (intracellular)
   Genes: A11S_1829 or A11S_1834 or A11S_1835 or A11S_1836